Biosynthesis of ansamycins in Acetobacter pasteurianus IFO 3283-32
Subsystem of Path2Models BMID000000141769, a genome-scale metabolic model of Acetobacter pasteurianus IFO 3283-32. It holds 1 reaction and 2 genes.
The model assigns no subsystems; reactions are grouped by the KEGG pathway of their KEGG reaction, so a group may be only a fragment of its pathway. Arrows are two-way because the pipeline did not curate directions.

1. sedoheptulose-7-phosphate:D-glyceraldehyde-3-phosphate glycolaldehydetransferase, EC 2.2.1.-, 2.2.1.1
   sedoheptulose 7-phosphate(2-) + 1-deoxy-1-imino-D-erythrose 4-phosphate <-> 3-amino-3-deoxy-D-fructose 6-phosphate + D-ribose 5-phosphate  (intracellular)
   Genes: APA32_00390 or APA32_23110
   KEGG R06590

Genes: APA32_00390, APA32_23110